GCF_964240785.1 (pascalaldo/bigg_models_data): Transport
Organism: an organism or community that the file does not name
124 reactions and 166 genes.
The model file names no subsystems; reactions are grouped by the subsystem or pathway that their identifiers have in BiGG, VMH, KEGG or MetaCyc, so a group may be only a fragment of its pathway.

1. 2  hydroxymethyl phenol transport inout via proton symport (2HXMPt6)
   2 Hydroxymethyl phenol [extracellular space] + H+ [extracellular space] ⇌ 2 Hydroxymethyl phenol [cytosol] + H+ [cytosol]

2. 2 Phosphoglycolate transport inout via proton symport (2PGLYCt6)
   2-Phosphoglycolate [extracellular space] + H+ [extracellular space] ⇌ 2-Phosphoglycolate [cytosol] + H+ [cytosol]

3. N-Acetyl-D-glucosamine transport via PEP:Pyr PTS (ACGApts)
   N-Acetyl-D-glucosamine [extracellular space] + Phosphoenolpyruvate [cytosol] → N-Acetyl-D-glucosamine 6-phosphate [cytosol] + Pyruvate [cytosol]
   Genes: CLOINNGCF_964240785_02480 or (CLOINNGCF_964240785_10555 and CLOINNGCF_964240785_13265) or (CLOINNGCF_964240785_07995 and CLOINNGCF_964240785_10555 and CLOINNGCF_964240785_13265)

4. Galactose transport via PTS (GALpts)
   D-Galactose [extracellular space] + Phosphoenolpyruvate [cytosol] ⇌ D-Galactose 6-phosphate [cytosol] + Pyruvate [cytosol]
   Genes: CLOINNGCF_964240785_10555 and CLOINNGCF_964240785_13265

5. Lactose transport via PEP:Pyr PTS (LACpts)
   Lactose [extracellular space] + Phosphoenolpyruvate [cytosol] ⇌ Lactose-6-phosphate [cytosol] + Pyruvate [cytosol]

6. Dipeptide transport via ABC system ala-gln (ALAGLNtr)
   Ala-Gln [extracellular space] + ATP [cytosol] + H2O [cytosol] → ADP [cytosol] + Ala-Gln [cytosol] + H+ [cytosol] + Phosphate [cytosol]

7. Dipeptide transport via ABC system ala-gly (ALAGLYtr)
   L-alanylglycine [extracellular space] + ATP [cytosol] + H2O [cytosol] → ADP [cytosol] + L-alanylglycine [cytosol] + H+ [cytosol] + Phosphate [cytosol]

8. Dipeptide transport via ABC system ala-his (ALAHIStr)
   Ala-His [extracellular space] + ATP [cytosol] + H2O [cytosol] → ADP [cytosol] + Ala-His [cytosol] + H+ [cytosol] + Phosphate [cytosol]

9. Dipeptide transport via ABC system ala-leu (ALALEUt)
   Ala-Leu [extracellular space] + ATP [cytosol] + H2O [cytosol] → ADP [cytosol] + Ala-Leu [cytosol] + H+ [cytosol] + Phosphate [cytosol]

10. Dipeptide transport via ABC system ala-thr (ALATHRtr)
   Ala-L-Thr-L [extracellular space] + ATP [cytosol] + H2O [cytosol] → ADP [cytosol] + Ala-L-Thr-L [cytosol] + H+ [cytosol] + Phosphate [cytosol]

11. L-alanine transport via ABC system (ALAabc)
   L-Alanine [extracellular space] + ATP [cytosol] + H2O [cytosol] → ADP [cytosol] + L-Alanine [cytosol] + H+ [cytosol] + Phosphate [cytosol]
   Genes: CLOINNGCF_964240785_06170 or CLOINNGCF_964240785_06175 or CLOINNGCF_964240785_14940 or (CLOINNGCF_964240785_17075 and CLOINNGCF_964240785_17080 and CLOINNGCF_964240785_17085 and CLOINNGCF_964240785_17090 and CLOINNGCF_964240785_17095)

12. Arbutin transport via PEPPyr PTS (ARBTpts)
   Arbutin [extracellular space] + Phosphoenolpyruvate [cytosol] → Arbutin 6-phosphate [cytosol] + Pyruvate [cytosol]
   Genes: CLOINNGCF_964240785_00315 or (CLOINNGCF_964240785_10555 and CLOINNGCF_964240785_13265) or (CLOINNGCF_964240785_07740 and CLOINNGCF_964240785_10555 and CLOINNGCF_964240785_13265)

13. L-arabinose transport via ABC system (ARBabc), EC 3.6.3.17
   L-Arabinose [extracellular space] + ATP [cytosol] + H2O [cytosol] → ADP [cytosol] + L-Arabinose [cytosol] + H+ [cytosol] + Phosphate [cytosol]
   Genes: CLOINNGCF_964240785_02985 and CLOINNGCF_964240785_02990

14. L-arabinose transport via proton symport (ARBt2r)
   L-Arabinose [extracellular space] + H+ [extracellular space] → L-Arabinose [cytosol] + H+ [cytosol]
   Genes: CLOINNGCF_964240785_02700

15. Arginineornithine antiporter (ARGORNt3)
   L-Arginine [extracellular space] + L Ornithine [cytosol] ⇌ L-Arginine [cytosol] + L Ornithine [extracellular space]

16. L-ascorbate transport via PEP:Pyr PTS (ASCBpts)
   L-Ascorbate [extracellular space] + Phosphoenolpyruvate [cytosol] → L-ascorbate-6-phosphate [cytosol] + Pyruvate [cytosol]
   Genes: CLOINNGCF_964240785_04445 and CLOINNGCF_964240785_04450 and CLOINNGCF_964240785_10555 and CLOINNGCF_964240785_13265

17. L-aspartate transport via ABC system (ASPabc), EC 3.6.3.21
   L-Aspartate [extracellular space] + ATP [cytosol] + H2O [cytosol] → ADP [cytosol] + L-Aspartate [cytosol] + H+ [cytosol] + Phosphate [cytosol]
   Genes: CLOINNGCF_964240785_06170 or CLOINNGCF_964240785_06175 or CLOINNGCF_964240785_14940 or (CLOINNGCF_964240785_14610 and CLOINNGCF_964240785_14935)

18. Biotin ABC transporter (BTNt)
   ATP [cytosol] + Biotin [extracellular space] + H2O [cytosol] → ADP [cytosol] + Biotin [cytosol] + H+ [cytosol] + Phosphate [cytosol]
   Genes: CLOINNGCF_964240785_06210 and CLOINNGCF_964240785_07760 and CLOINNGCF_964240785_07765 and CLOINNGCF_964240785_07770

19. Calcium efflux  via ABC system (CA2abc1), EC 3.6.3.8
   ATP [cytosol] + Calcium [cytosol] + H2O [cytosol] → ADP [cytosol] + Calcium [extracellular space] + H+ [cytosol] + Phosphate [cytosol]
   Genes: CLOINNGCF_964240785_09770

20. Cadmium transport out via ABC system (CD2abc1), EC 3.6.3.3, 3.6.3.46
   ATP [cytosol] + Cadmium [cytosol] + H2O [cytosol] → ADP [cytosol] + Cadmium [extracellular space] + H+ [cytosol] + Phosphate [cytosol]
   Genes: CLOINNGCF_964240785_13680

21. Choline sulfate transport in via ABC system (CHOLSabc_1)
   ATP [cytosol] + Choline sulfate [extracellular space] + H2O [cytosol] → ADP [cytosol] + Choline sulfate [cytosol] + H+ [cytosol] + Phosphate [cytosol]
   Genes: CLOINNGCF_964240785_01575 or CLOINNGCF_964240785_11880

22. L-cysteine transport via ABC system (CYSabc), EC 3.6.3.21
   ATP [cytosol] + L-Cysteine [extracellular space] + H2O [cytosol] → ADP [cytosol] + L-Cysteine [cytosol] + H+ [cytosol] + Phosphate [cytosol]
   Genes: CLOINNGCF_964240785_06170 or CLOINNGCF_964240785_06175 or CLOINNGCF_964240785_11760 or CLOINNGCF_964240785_14940

23. D-alanine transport via proton symport (DALAt2r)
   D-Alanine [extracellular space] + H+ [extracellular space] → D-Alanine [cytosol] + H+ [cytosol]
   Genes: CLOINNGCF_964240785_09855 or CLOINNGCF_964240785_13660

24. Dipeptide transport via ABC system  ala asp (DIPEPabc1)
   Ala L asp L [extracellular space] + ATP [cytosol] + H2O [cytosol] → ADP [cytosol] + Ala L asp L [cytosol] + H+ [cytosol] + Phosphate [cytosol]
   Genes: CLOINNGCF_964240785_17105 and CLOINNGCF_964240785_17110 and CLOINNGCF_964240785_17115

25. Dipeptide transport via ABC system  gly glu (DIPEPabc10)
   ATP [cytosol] + Gly glu L [extracellular space] + H2O [cytosol] → ADP [cytosol] + Gly glu L [cytosol] + H+ [cytosol] + Phosphate [cytosol]
   Genes: CLOINNGCF_964240785_17105 and CLOINNGCF_964240785_17110 and CLOINNGCF_964240785_17115

26. Dipeptide transport via ABC system  met ala (DIPEPabc12)
   ATP [cytosol] + H2O [cytosol] + Met L ala L C8H16N2O3S [extracellular space] → ADP [cytosol] + H+ [cytosol] + Met L ala L C8H16N2O3S [cytosol] + Phosphate [cytosol]
   Genes: CLOINNGCF_964240785_17105 and CLOINNGCF_964240785_17110 and CLOINNGCF_964240785_17115

27. Dipeptide transport via ABC system  gly asp (DIPEPabc13)
   ATP [cytosol] + Gly asp L [extracellular space] + H2O [cytosol] → ADP [cytosol] + Gly asp L [cytosol] + H+ [cytosol] + Phosphate [cytosol]
   Genes: CLOINNGCF_964240785_17105 and CLOINNGCF_964240785_17110 and CLOINNGCF_964240785_17115

28. Dipeptide transport via ABC system  gly pro L (DIPEPabc14)
   ATP [cytosol] + Gly pro L C7H12N2O3 [extracellular space] + H2O [cytosol] → ADP [cytosol] + Gly pro L C7H12N2O3 [cytosol] + H+ [cytosol] + Phosphate [cytosol]
   Genes: CLOINNGCF_964240785_17105 and CLOINNGCF_964240785_17110 and CLOINNGCF_964240785_17115

29. Dipeptide transport via ABC system  cgly (DIPEPabc15)
   ATP [cytosol] + Cys Gly [extracellular space] + H2O [cytosol] → ADP [cytosol] + Cys Gly [cytosol] + H+ [cytosol] + Phosphate [cytosol]
   Genes: CLOINNGCF_964240785_17105 and CLOINNGCF_964240785_17110 and CLOINNGCF_964240785_17115

30. Dipeptide transport via ABC system  ala glu (DIPEPabc3)
   Ala L glu L [extracellular space] + ATP [cytosol] + H2O [cytosol] → ADP [cytosol] + Ala L glu L [cytosol] + H+ [cytosol] + Phosphate [cytosol]
   Genes: CLOINNGCF_964240785_17105 and CLOINNGCF_964240785_17110 and CLOINNGCF_964240785_17115

31. Dipeptide transport via ABC system  gly asn (DIPEPabc8)
   ATP [cytosol] + Gly asn L [extracellular space] + H2O [cytosol] → ADP [cytosol] + Gly asn L [cytosol] + H+ [cytosol] + Phosphate [cytosol]
   Genes: CLOINNGCF_964240785_17105 and CLOINNGCF_964240785_17110 and CLOINNGCF_964240785_17115

32. D-serine transport via proton symport (DSERt2)
   H+ [extracellular space] + D-Serine [extracellular space] → H+ [cytosol] + D-Serine [cytosol]
   Genes: CLOINNGCF_964240785_13660

33. Iron (II) transport via ABC system (FE2abc)
   ATP [cytosol] + Fe2+ [extracellular space] + H2O [cytosol] → ADP [cytosol] + Fe2+ [cytosol] + H+ [cytosol] + Phosphate [cytosol]
   Genes: CLOINNGCF_964240785_08985 or CLOINNGCF_964240785_12535 or CLOINNGCF_964240785_14555 or CLOINNGCF_964240785_18260 or (CLOINNGCF_964240785_08985 and CLOINNGCF_964240785_08990)

34. Iron (III) transport via ABC system (FE3abc), EC 3.6.3.30
   ATP [cytosol] + Iron (Fe3+) [extracellular space] + H2O [cytosol] → ADP [cytosol] + Iron (Fe3+) [cytosol] + H+ [cytosol] + Phosphate [cytosol]
   Genes: CLOINNGCF_964240785_03740 or CLOINNGCF_964240785_03745 or CLOINNGCF_964240785_03750 or CLOINNGCF_964240785_07805 or (CLOINNGCF_964240785_03740 and CLOINNGCF_964240785_03745) or (CLOINNGCF_964240785_03740 and CLOINNGCF_964240785_03750) or (CLOINNGCF_964240785_03745 and CLOINNGCF_964240785_03750) or (CLOINNGCF_964240785_03740 and CLOINNGCF_964240785_03745 and CLOINNGCF_964240785_03750)

35. Iron  III  dicitrate transport via ABC system (FEDCabc)
   ATP [cytosol] + 2 Citrate [extracellular space] + Iron (Fe3+) [extracellular space] + H2O [cytosol] → ADP [cytosol] + 2 Citrate [cytosol] + Iron (Fe3+) [cytosol] + H+ [cytosol] + Phosphate [cytosol]
   Genes: CLOINNGCF_964240785_03740 or CLOINNGCF_964240785_03750 or (CLOINNGCF_964240785_03740 and CLOINNGCF_964240785_03750)

36. D-fructose transport via PEP:Pyr PTS (FRUpts)
   D-Fructose [extracellular space] + Phosphoenolpyruvate [cytosol] → D-Fructose 1-phosphate [cytosol] + Pyruvate [cytosol]
   Genes: CLOINNGCF_964240785_01475 or CLOINNGCF_964240785_02160 or CLOINNGCF_964240785_18085 or (CLOINNGCF_964240785_01175 and CLOINNGCF_964240785_01180) or (CLOINNGCF_964240785_04420 and CLOINNGCF_964240785_06245) or (CLOINNGCF_964240785_08295 and CLOINNGCF_964240785_08300) or (CLOINNGCF_964240785_00140 and CLOINNGCF_964240785_00145 and CLOINNGCF_964240785_09035) or (CLOINNGCF_964240785_02155 and CLOINNGCF_964240785_10555 and CLOINNGCF_964240785_13265) or (CLOINNGCF_964240785_10555 and CLOINNGCF_964240785_13265 and CLOINNGCF_964240785_14565) or (CLOINNGCF_964240785_10555 and CLOINNGCF_964240785_13265 and CLOINNGCF_964240785_14570) or (CLOINNGCF_964240785_10555 and CLOINNGCF_964240785_13265 and CLOINNGCF_964240785_14575) or (CLOINNGCF_964240785_10555 and CLOINNGCF_964240785_13265 and CLOINNGCF_964240785_16190) or (CLOINNGCF_964240785_10555 and CLOINNGCF_964240785_13265 and CLOINNGCF_964240785_18085) or (CLOINNGCF_964240785_00815 and CLOINNGCF_964240785_01240 and CLOINNGCF_964240785_07955 and CLOINNGCF_964240785_10750) or (CLOINNGCF_964240785_00915 and CLOINNGCF_964240785_01695 and CLOINNGCF_964240785_17435 and CLOINNGCF_964240785_17440) or (CLOINNGCF_964240785_14655 and CLOINNGCF_964240785_14665 and CLOINNGCF_964240785_14670 and CLOINNGCF_964240785_14675) or (CLOINNGCF_964240785_00920 and CLOINNGCF_964240785_08060 and CLOINNGCF_964240785_08070 and CLOINNGCF_964240785_10555 and CLOINNGCF_964240785_13265)

37. Galactitol transport via PEP:Pyr PTS (GALTpts)
   Galactitol [extracellular space] + Phosphoenolpyruvate [cytosol] → Galactitol 1-phosphate [cytosol] + Pyruvate [cytosol]
   Genes: (CLOINNGCF_964240785_10555 and CLOINNGCF_964240785_13265) or (CLOINNGCF_964240785_01070 and CLOINNGCF_964240785_04230 and CLOINNGCF_964240785_16000) or (CLOINNGCF_964240785_04635 and CLOINNGCF_964240785_08480 and CLOINNGCF_964240785_15995) or (CLOINNGCF_964240785_08480 and CLOINNGCF_964240785_08490 and CLOINNGCF_964240785_16000) or (CLOINNGCF_964240785_01070 and CLOINNGCF_964240785_08480 and CLOINNGCF_964240785_10555 and CLOINNGCF_964240785_13265 and CLOINNGCF_964240785_16000)

38. D-glucosamine transport via PEP:Pyr PTS (GAMpts)
   D-Glucosamine [extracellular space] + Phosphoenolpyruvate [cytosol] → D-Glucosamine 6-phosphate [cytosol] + Pyruvate [cytosol]
   Genes: CLOINNGCF_964240785_07740 or CLOINNGCF_964240785_17635 or (CLOINNGCF_964240785_10555 and CLOINNGCF_964240785_13265) or (CLOINNGCF_964240785_02480 and CLOINNGCF_964240785_10555 and CLOINNGCF_964240785_13265)

39. D-glucose transport via ABC system (GLCabc), EC 3.6.3.17
   ATP [cytosol] + D-Glucose [extracellular space] + H2O [cytosol] → ADP [cytosol] + D-Glucose [cytosol] + H+ [cytosol] + Phosphate [cytosol]
   Genes: CLOINNGCF_964240785_02595 or (CLOINNGCF_964240785_02985 and CLOINNGCF_964240785_02990 and CLOINNGCF_964240785_08390)

40. D-glucose transport via PEP:Pyr PTS (GLCpts)
   D-Glucose [extracellular space] + Phosphoenolpyruvate [cytosol] → D-Glucose 6-phosphate [cytosol] + Pyruvate [cytosol]
   Genes: CLOINNGCF_964240785_02470 or CLOINNGCF_964240785_07740 or CLOINNGCF_964240785_08005 or CLOINNGCF_964240785_11700 or (CLOINNGCF_964240785_00315 and CLOINNGCF_964240785_01775) or (CLOINNGCF_964240785_02480 and CLOINNGCF_964240785_10555 and CLOINNGCF_964240785_13265) or (CLOINNGCF_964240785_10555 and CLOINNGCF_964240785_13265 and CLOINNGCF_964240785_14565) or (CLOINNGCF_964240785_10555 and CLOINNGCF_964240785_13265 and CLOINNGCF_964240785_14570) or (CLOINNGCF_964240785_10555 and CLOINNGCF_964240785_13265 and CLOINNGCF_964240785_14575) or (CLOINNGCF_964240785_02480 and CLOINNGCF_964240785_07995 and CLOINNGCF_964240785_10555 and CLOINNGCF_964240785_13265) or (CLOINNGCF_964240785_07995 and CLOINNGCF_964240785_10555 and CLOINNGCF_964240785_13265 and CLOINNGCF_964240785_14585)

41. L-glutamine transport via ABC system (GLNabc), EC 3.6.3.21
   ATP [cytosol] + L-Glutamine [extracellular space] + H2O [cytosol] → ADP [cytosol] + L-Glutamine [cytosol] + H+ [cytosol] + Phosphate [cytosol]
   Genes: CLOINNGCF_964240785_06170 or CLOINNGCF_964240785_06175 or CLOINNGCF_964240785_11760 or CLOINNGCF_964240785_14940

42. L-glutamate transport via ABC system (GLUabc), EC 3.6.3.21
   ATP [cytosol] + L-Glutamate [extracellular space] + H2O [cytosol] → ADP [cytosol] + L-Glutamate [cytosol] + H+ [cytosol] + Phosphate [cytosol]
   Genes: CLOINNGCF_964240785_06170 or CLOINNGCF_964240785_06175 or CLOINNGCF_964240785_14940 or (CLOINNGCF_964240785_14610 and CLOINNGCF_964240785_14935)

43. Na+/glutamate symport (GLUt4)
   L-Glutamate [extracellular space] + Sodium [extracellular space] → L-Glutamate [cytosol] + Sodium [cytosol]
   Genes: CLOINNGCF_964240785_07780

44. Glycine betaine transport via ABC system (GLYBabc)
   ATP [cytosol] + Glycine betaine [extracellular space] + H2O [cytosol] → ADP [cytosol] + Glycine betaine [cytosol] + H+ [cytosol] + Phosphate [cytosol]
   Genes: CLOINNGCF_964240785_01575 or CLOINNGCF_964240785_05120 or CLOINNGCF_964240785_11880 or (CLOINNGCF_964240785_01575 and CLOINNGCF_964240785_17665 and CLOINNGCF_964240785_17670)

45. Sn-Glycerol 3-phosphate transport via ABC system (GLYC3Pabc), EC 3.6.3.20
   ATP [cytosol] + Glycerol 3-phosphate [extracellular space] + H2O [cytosol] → ADP [cytosol] + Glycerol 3-phosphate [cytosol] + H+ [cytosol] + Phosphate [cytosol]
   Genes: CLOINNGCF_964240785_08390

46. Gly-Cys ABC transporters (GLYCYSabc)
   ATP [cytosol] + Gly-Cys [extracellular space] + H2O [cytosol] → ADP [cytosol] + Gly-Cys [cytosol] + Phosphate [cytosol]

47. Dipeptide transport via ABC system gly-gln (GLYGLNtr)
   ATP [cytosol] + Gly-Gln [extracellular space] + H2O [cytosol] → ADP [cytosol] + Gly-Gln [cytosol] + H+ [cytosol] + Phosphate [cytosol]

48. Tripeptide transport (GLYGLYGLNtr)
   ATP [cytosol] + Glycine-glycine-glutamine tripeptide [extracellular space] + H2O [cytosol] → ADP [cytosol] + Glycine-glycine-glutamine tripeptide [cytosol] + H+ [cytosol] + Phosphate [cytosol]

49. Gly-Leu ABC transporters (GLYLEUtr)
   ATP [cytosol] + Gly-Leu [extracellular space] + H2O [cytosol] → ADP [cytosol] + Gly-Leu [cytosol] + Phosphate [cytosol]

50. Dipeptide transport via ABC system gly-met (GLYMETtr)
   ATP [cytosol] + Gly-Met [extracellular space] + H2O [cytosol] → ADP [cytosol] + Gly-Met [cytosol] + H+ [cytosol] + Phosphate [cytosol]

51. Gly-Phe ABC transporters (GLYPHEtr)
   ATP [cytosol] + Gly-Phe [extracellular space] + H2O [cytosol] → ADP [cytosol] + Gly-Phe [cytosol] + Phosphate [cytosol]

52. Gly-Try ABC transporters (GLYTYRabc)
   ATP [cytosol] + Gly-Tyr [extracellular space] + H2O [cytosol] → ADP [cytosol] + Gly-Tyr [cytosol] + Phosphate [cytosol]

53. Glutathione transport (GTHRDt2_1)
   ATP [cytosol] + Reduced glutathione [extracellular space] + H2O [cytosol] → ADP [cytosol] + Reduced glutathione [cytosol] + H+ [cytosol] + Phosphate [cytosol]
   Genes: CLOINNGCF_964240785_11760 or CLOINNGCF_964240785_13240 or CLOINNGCF_964240785_14610

54. H2s transport (diffusion) (H2St1)
   Hydrogen sulfide [cytosol] ⇌ Hydrogen sulfide [extracellular space]
   Genes: none (spontaneous)

55. L-histidine transport via ABC system (HISabc), EC 3.6.3.21
   ATP [cytosol] + H2O [cytosol] + L-Histidine [extracellular space] → ADP [cytosol] + H+ [cytosol] + L-Histidine [cytosol] + Phosphate [cytosol]
   Genes: CLOINNGCF_964240785_06170 or CLOINNGCF_964240785_06175 or CLOINNGCF_964240785_14940

56. Hydroxymethl pyrimidine phosphate ABC transport (HMPPtr)
   4-Amino-5-hydroxymethyl-2-methylpyrimidine [extracellular space] + ATP [cytosol] + H2O [cytosol] → 4-Amino-5-hydroxymethyl-2-methylpyrimidine [cytosol] + ADP [cytosol] + H+ [cytosol] + Phosphate [cytosol]

57. Hydroquinone transport inout via proton symport (HQNt6)
   H+ [extracellular space] + Hydroquinone [extracellular space] ⇌ H+ [cytosol] + Hydroquinone [cytosol]

58. L-isoleucine transport via ABC system (ILEabc)
   ATP [cytosol] + H2O [cytosol] + L-Isoleucine [extracellular space] → ADP [cytosol] + H+ [cytosol] + L-Isoleucine [cytosol] + Phosphate [cytosol]
   Genes: CLOINNGCF_964240785_06170 or CLOINNGCF_964240785_06175 or CLOINNGCF_964240785_14940 or (CLOINNGCF_964240785_17075 and CLOINNGCF_964240785_17080 and CLOINNGCF_964240785_17085 and CLOINNGCF_964240785_17090 and CLOINNGCF_964240785_17095)

59. L isoleucine reversible transport via proton symport (ILEt2r)
   H+ [extracellular space] + L-Isoleucine [extracellular space] → H+ [cytosol] + L-Isoleucine [cytosol]
   Genes: CLOINNGCF_964240785_02605 or CLOINNGCF_964240785_19845 or (CLOINNGCF_964240785_02605 and CLOINNGCF_964240785_02610)

60. Inositol transport in via ABC transport (INSTabc)
   ATP [cytosol] + H2O [cytosol] + Myo-Inositol [extracellular space] → ADP [cytosol] + H+ [cytosol] + Myo-Inositol [cytosol] + Phosphate [cytosol]
   Genes: CLOINNGCF_964240785_02595

61. Isethionate transport via ABC system (ISTNTabc)
   ATP [cytosol] + H2O [cytosol] + Isethionate [extracellular space] → ADP [cytosol] + H+ [cytosol] + Isethionate [cytosol] + Phosphate [cytosol]
   Genes: CLOINNGCF_964240785_14765

62. Potassium ABC transporter (Kabc), EC 3.6.3.10, 3.6.3.12
   ATP [cytosol] + H2O [cytosol] + Potassium [extracellular space] → ADP [cytosol] + H+ [cytosol] + Potassium [cytosol] + Phosphate [cytosol]
   Genes: CLOINNGCF_964240785_09375 or (CLOINNGCF_964240785_09380 and CLOINNGCF_964240785_09385)

63. Potassium transport via uniport (facilitated diffusion) (Kt1)
   Potassium [extracellular space] ⇌ Potassium [cytosol]
   Genes: CLOINNGCF_964240785_05745 or CLOINNGCF_964240785_09410 or (CLOINNGCF_964240785_09400 and CLOINNGCF_964240785_09405)

64. L-leucine transport via ABC system (LEUabc)
   ATP [cytosol] + H2O [cytosol] + L-Leucine [extracellular space] → ADP [cytosol] + H+ [cytosol] + L-Leucine [cytosol] + Phosphate [cytosol]
   Genes: CLOINNGCF_964240785_06170 or CLOINNGCF_964240785_06175 or CLOINNGCF_964240785_14940 or (CLOINNGCF_964240785_17075 and CLOINNGCF_964240785_17080 and CLOINNGCF_964240785_17085 and CLOINNGCF_964240785_17090 and CLOINNGCF_964240785_17095)

65. L leucine reversible transport via proton symport (LEUt2r)
   H+ [extracellular space] + L-Leucine [extracellular space] → H+ [cytosol] + L-Leucine [cytosol]
   Genes: CLOINNGCF_964240785_02605 or CLOINNGCF_964240785_19845 or (CLOINNGCF_964240785_02605 and CLOINNGCF_964240785_02610)

66. Tripeptide transport (LYSGLUGLYtr)
   ATP [cytosol] + H2O [cytosol] + Lysine-glutamine-glycine tripeptide [extracellular space] → ADP [cytosol] + H+ [cytosol] + Lysine-glutamine-glycine tripeptide [cytosol] + Phosphate [cytosol]

67. MALTHPabc
   ATP [cytosol] + H2O [cytosol] + Maltoheptaose [extracellular space] → ADP [cytosol] + H+ [cytosol] + Maltoheptaose [cytosol] + Phosphate [cytosol]
   Genes: CLOINNGCF_964240785_02595

68. Maltohexaose transport via ABC system (MALTHXabc)
   ATP [cytosol] + H2O [cytosol] + Maltohexaose [extracellular space] → ADP [cytosol] + H+ [cytosol] + Maltohexaose [cytosol] + Phosphate [cytosol]
   Genes: CLOINNGCF_964240785_02720

69. Maltotriose transport via ABC system (MALTTRabc), EC 3.6.3
   ATP [cytosol] + H2O [cytosol] + Maltotriose [extracellular space] → ADP [cytosol] + H+ [cytosol] + Maltotriose [cytosol] + Phosphate [cytosol]
   Genes: CLOINNGCF_964240785_02720

70. Maltose transport via ABC system (MALTabc), EC 3.6.3.19
   ATP [cytosol] + H2O [cytosol] + Maltose [extracellular space] → ADP [cytosol] + H+ [cytosol] + Maltose [cytosol] + Phosphate [cytosol]
   Genes: CLOINNGCF_964240785_02595 or CLOINNGCF_964240785_02705 or CLOINNGCF_964240785_02720 or (CLOINNGCF_964240785_02985 and CLOINNGCF_964240785_02990 and CLOINNGCF_964240785_08390)

71. Maltose transport via PEP:Pyr PTS (MALTpts)
   Maltose [extracellular space] + Phosphoenolpyruvate [cytosol] → Maltose 6'-phosphate [cytosol] + Pyruvate [cytosol]
   Genes: (CLOINNGCF_964240785_00315 and CLOINNGCF_964240785_01775) or (CLOINNGCF_964240785_04295 and CLOINNGCF_964240785_10555 and CLOINNGCF_964240785_13265) or (CLOINNGCF_964240785_07995 and CLOINNGCF_964240785_10555 and CLOINNGCF_964240785_13265 and CLOINNGCF_964240785_14585)

72. Malate HNa lactate antiporter (MALt10)
   2 H+ [extracellular space] + L-Lactate [cytosol] + L-Malate [extracellular space] + Sodium [cytosol] → 2 H+ [cytosol] + L-Lactate [extracellular space] + L-Malate [cytosol] + Sodium [extracellular space]
   Genes: CLOINNGCF_964240785_07870

73. Na+/malate symporter (MALt5)
   L-Malate [extracellular space] + Sodium [extracellular space] → L-Malate [periplasm] + Sodium [periplasm]

74. D-mannose transport via PEP:Pyr PTS (MANpts)
   D-Mannose [extracellular space] + Phosphoenolpyruvate [cytosol] → D-Mannose 6-phosphate [cytosol] + Pyruvate [cytosol]
   Genes: CLOINNGCF_964240785_08295 or (CLOINNGCF_964240785_04420 and CLOINNGCF_964240785_06245) or (CLOINNGCF_964240785_08300 and CLOINNGCF_964240785_17170) or (CLOINNGCF_964240785_00140 and CLOINNGCF_964240785_00145 and CLOINNGCF_964240785_09035) or (CLOINNGCF_964240785_00590 and CLOINNGCF_964240785_10555 and CLOINNGCF_964240785_13265) or (CLOINNGCF_964240785_10555 and CLOINNGCF_964240785_13265 and CLOINNGCF_964240785_14565) or (CLOINNGCF_964240785_10555 and CLOINNGCF_964240785_13265 and CLOINNGCF_964240785_14570) or (CLOINNGCF_964240785_10555 and CLOINNGCF_964240785_13265 and CLOINNGCF_964240785_14575) or (CLOINNGCF_964240785_00815 and CLOINNGCF_964240785_01240 and CLOINNGCF_964240785_07955 and CLOINNGCF_964240785_10750) or (CLOINNGCF_964240785_00915 and CLOINNGCF_964240785_01695 and CLOINNGCF_964240785_17435 and CLOINNGCF_964240785_17440) or (CLOINNGCF_964240785_07995 and CLOINNGCF_964240785_08300 and CLOINNGCF_964240785_10555 and CLOINNGCF_964240785_13265) or (CLOINNGCF_964240785_14655 and CLOINNGCF_964240785_14665 and CLOINNGCF_964240785_14670 and CLOINNGCF_964240785_14675)

75. L-Methionine S-oxide transport via ABC system (METSOX1abc)
   ATP [cytosol] + H2O [cytosol] + L-Methionine Sulfoxide [extracellular space] → ADP [cytosol] + H+ [cytosol] + L-Methionine Sulfoxide [cytosol] + Phosphate [cytosol]
   Genes: CLOINNGCF_964240785_08920

76. L-Methionine R-oxide transport via ABC system (METSOX2abc)
   ATP [cytosol] + H2O [cytosol] + L-methionine-R-sulfoxide [extracellular space] → ADP [cytosol] + H+ [cytosol] + L-methionine-R-sulfoxide [cytosol] + Phosphate [cytosol]
   Genes: CLOINNGCF_964240785_08920

77. L methionine S oxide transport via ABC system (METSabc)
   ATP [cytosol] + H2O [cytosol] + L Methionine S oxide [extracellular space] → ADP [cytosol] + H+ [cytosol] + L Methionine S oxide [cytosol] + Phosphate [cytosol]
   Genes: CLOINNGCF_964240785_08930 or CLOINNGCF_964240785_14940

78. L-methionine transport via ABC system (METabc)
   ATP [cytosol] + H2O [cytosol] + L-Methionine [extracellular space] → ADP [cytosol] + H+ [cytosol] + L-Methionine [cytosol] + Phosphate [cytosol]
   Genes: CLOINNGCF_964240785_06170 or CLOINNGCF_964240785_06175 or CLOINNGCF_964240785_08930 or CLOINNGCF_964240785_10610 or CLOINNGCF_964240785_14940 or (CLOINNGCF_964240785_08920 and CLOINNGCF_964240785_10610) or (CLOINNGCF_964240785_08925 and CLOINNGCF_964240785_08930)

79. Magnesium transport in/out via permease (no H+) (MGt5)
   Magnesium [cytosol] ⇌ Magnesium [extracellular space]
   Genes: CLOINNGCF_964240785_09320 or CLOINNGCF_964240785_11645 or CLOINNGCF_964240785_13645 or CLOINNGCF_964240785_15160 or CLOINNGCF_964240785_18225

80. Mannitol transport via PEP:Pyr PTS (MNLpts)
   D-Mannitol [extracellular space] + Phosphoenolpyruvate [cytosol] → D-Mannitol 1-phosphate [cytosol] + Pyruvate [cytosol]
   Genes: CLOINNGCF_964240785_02370 or (CLOINNGCF_964240785_10555 and CLOINNGCF_964240785_13265) or (CLOINNGCF_964240785_02370 and CLOINNGCF_964240785_10555 and CLOINNGCF_964240785_13265) or (CLOINNGCF_964240785_02375 and CLOINNGCF_964240785_10555 and CLOINNGCF_964240785_13265)

81. Manganese transport via ABC system (MNabc), EC 3.6.3.35
   ATP [cytosol] + H2O [cytosol] + Manganese [extracellular space] → ADP [cytosol] + H+ [cytosol] + Manganese [cytosol] + Phosphate [cytosol]
   Genes: CLOINNGCF_964240785_03740 or CLOINNGCF_964240785_10425

82. Methanesulfonate transport via ABC system (MSO3abc)
   ATP [cytosol] + H2O [cytosol] + Methanesulfonate [extracellular space] → ADP [cytosol] + H+ [cytosol] + Methanesulfonate [cytosol] + Phosphate [cytosol]
   Genes: CLOINNGCF_964240785_14765

83. Sodium proton antiporter (H:NA is 2) (NAt3_2)
   2 H+ [extracellular space] + Sodium [cytosol] → 2 H+ [cytosol] + Sodium [extracellular space]
   Genes: CLOINNGCF_964240785_15810

84. Phosphate transport via ABC system (PIabc), EC 3.6.3.27
   ATP [cytosol] + H2O [cytosol] + Phosphate [extracellular space] → ADP [cytosol] + H+ [cytosol] + 2 Phosphate [cytosol]
   Genes: CLOINNGCF_964240785_01025 or CLOINNGCF_964240785_11910 or CLOINNGCF_964240785_11915 or CLOINNGCF_964240785_11920 or CLOINNGCF_964240785_13090 or (CLOINNGCF_964240785_11905 and CLOINNGCF_964240785_11920)

85. Tripeptide Opp3 transport (PROHISGLUtr)
   ATP [cytosol] + H2O [cytosol] + Proline-histidine-glutamine tripeptide [extracellular space] → ADP [cytosol] + H+ [cytosol] + Phosphate [cytosol] + Proline-histidine-glutamine tripeptide [cytosol]
   Genes: CLOINNGCF_964240785_17115

86. L-proline transport via ABC system (PROabc)
   ATP [cytosol] + H2O [cytosol] + L-Proline [extracellular space] → ADP [cytosol] + H+ [cytosol] + Phosphate [cytosol] + L-Proline [cytosol]
   Genes: CLOINNGCF_964240785_01575 or CLOINNGCF_964240785_06170 or CLOINNGCF_964240785_06175 or CLOINNGCF_964240785_14940 or (CLOINNGCF_964240785_00360 and CLOINNGCF_964240785_01570)

87. Putrescine transport via ABC system (PTRCabc), EC 3.6.3.31
   ATP [cytosol] + H2O [cytosol] + Putrescine [extracellular space] → ADP [cytosol] + H+ [cytosol] + Phosphate [cytosol] + Putrescine [cytosol]
   Genes: CLOINNGCF_964240785_05805 or CLOINNGCF_964240785_07805 or (CLOINNGCF_964240785_07805 and CLOINNGCF_964240785_19030) or (CLOINNGCF_964240785_17375 and CLOINNGCF_964240785_19030) or (CLOINNGCF_964240785_19030 and CLOINNGCF_964240785_19035 and CLOINNGCF_964240785_19040)

88. Riboflavin transport in via proton symport (RIBFLVt2)
   H+ [extracellular space] + Riboflavin C17H20N4O6 [extracellular space] → H+ [cytosol] + Riboflavin C17H20N4O6 [cytosol]
   Genes: CLOINNGCF_964240785_19100 or (CLOINNGCF_964240785_07760 and CLOINNGCF_964240785_07765 and CLOINNGCF_964240785_07770)

89. Salicin transport via PEP:Pyr PTS (SALCpts)
   Phosphoenolpyruvate [cytosol] + Salicin [extracellular space] → Pyruvate [cytosol] + Salicin 6-phosphate [cytosol]
   Genes: CLOINNGCF_964240785_00315 or (CLOINNGCF_964240785_10555 and CLOINNGCF_964240785_13265) or (CLOINNGCF_964240785_07740 and CLOINNGCF_964240785_10555 and CLOINNGCF_964240785_13265)

90. Tripeptide transport (SERGLUGLNtr)
   ATP [cytosol] + H2O [cytosol] + Serine-glutamine-glycine tripeptide [extracellular space] → ADP [cytosol] + H+ [cytosol] + Phosphate [cytosol] + Serine-glutamine-glycine tripeptide [cytosol]
   Genes: CLOINNGCF_964240785_17115

91. Siderophore Mediated Iron Acquisition: Staphyloferrin B transport via ABC (SMIA2abc)
   ATP [cytosol] + H2O [cytosol] + Iron bound extracellular staphyloferrin A [extracellular space] → ADP [cytosol] + Fe2+ [cytosol] + H+ [cytosol] + Phosphate [cytosol] + Staphyloferrin A [cytosol]
   Genes: CLOINNGCF_964240785_12535

92. Siderophore Mediated Iron Acquisition: Staphyloferrin A export (SMIA1Eabc)
   ATP [cytosol] + H2O [cytosol] + Staphyloferrin A [cytosol] → ADP [cytosol] + H+ [cytosol] + Phosphate [cytosol] + Staphyloferrin A [extracellular space]
   Genes: CLOINNGCF_964240785_12535

93. STFRNAt
   Staphyloferrin A [cytosol] → Staphyloferrin A [extracellular space]
   Genes: CLOINNGCF_964240785_19065

94. Sulfate transport in via proton symport (SO4t2)
   H+ [extracellular space] + Sulfate [extracellular space] → H+ [cytosol] + Sulfate [cytosol]
   Genes: CLOINNGCF_964240785_09425

95. Spermidine transport via ABC system (SPMDabc), EC 3.6.3.31
   ATP [cytosol] + H2O [cytosol] + Spermidine [extracellular space] → ADP [cytosol] + H+ [cytosol] + Phosphate [cytosol] + Spermidine [cytosol]
   Genes: CLOINNGCF_964240785_05805 or CLOINNGCF_964240785_19030 or CLOINNGCF_964240785_19040 or (CLOINNGCF_964240785_07805 and CLOINNGCF_964240785_19030) or (CLOINNGCF_964240785_17375 and CLOINNGCF_964240785_19030)

96. Sucrose transport via PEP:Pyr PTS (SUCpts)
   Phosphoenolpyruvate [cytosol] + Sucrose [extracellular space] → Pyruvate [cytosol] + Sucrose 6-phosphate [cytosol]
   Genes: (CLOINNGCF_964240785_10555 and CLOINNGCF_964240785_13265) or (CLOINNGCF_964240785_02480 and CLOINNGCF_964240785_10555 and CLOINNGCF_964240785_13265)

97. Sulfate transport via ABC system (SULabc), EC 3.6.3.25
   ATP [cytosol] + H2O [cytosol] + Sulfate [extracellular space] → ADP [cytosol] + H+ [cytosol] + Phosphate [cytosol] + Sulfate [cytosol]
   Genes: CLOINNGCF_964240785_05805 or CLOINNGCF_964240785_07805 or CLOINNGCF_964240785_17375

98. Sulfur diffusion (St)
   Sulfur [extracellular space] ⇌ Sulfur [cytosol]
   Genes: none (spontaneous)

99. Trehalose transport via PEP:Pyr PTS (TREpts), EC 2.7.1.69
   Phosphoenolpyruvate [cytosol] + Trehalose [extracellular space] → Pyruvate [cytosol] + Alpha,alpha'-Trehalose 6-phosphate [cytosol]
   Genes: CLOINNGCF_964240785_10555 and CLOINNGCF_964240785_13265

100. Uracil transport in via proton symport (URAt2)
   H+ [extracellular space] + Uracil [extracellular space] → H+ [cytosol] + Uracil [cytosol]
   Genes: CLOINNGCF_964240785_09765

101. L-valine transport via ABC system (VALabc)
   ATP [cytosol] + H2O [cytosol] + L-Valine [extracellular space] → ADP [cytosol] + H+ [cytosol] + Phosphate [cytosol] + L-Valine [cytosol]
   Genes: CLOINNGCF_964240785_06170 or CLOINNGCF_964240785_06175 or CLOINNGCF_964240785_14940 or (CLOINNGCF_964240785_17075 and CLOINNGCF_964240785_17080 and CLOINNGCF_964240785_17085 and CLOINNGCF_964240785_17090 and CLOINNGCF_964240785_17095)

102. L valine reversible transport via proton symport (VALt2r)
   H+ [extracellular space] + L-Valine [extracellular space] → H+ [cytosol] + L-Valine [cytosol]
   Genes: CLOINNGCF_964240785_02605 or CLOINNGCF_964240785_19845 or (CLOINNGCF_964240785_02605 and CLOINNGCF_964240785_02610)

103. Xanthine transport in via proton symport (XANt2)
   H+ [extracellular space] + Xanthine [extracellular space] → H+ [cytosol] + Xanthine [cytosol]
   Genes: CLOINNGCF_964240785_03760

104. D-xylose transport via ABC system (XYLabc)
   ATP [cytosol] + H2O [cytosol] + D-Xylose [extracellular space] → ADP [cytosol] + H+ [cytosol] + Phosphate [cytosol] + D-Xylose [cytosol]
   Genes: (CLOINNGCF_964240785_19425 and CLOINNGCF_964240785_19435) or (CLOINNGCF_964240785_13245 and CLOINNGCF_964240785_13250 and CLOINNGCF_964240785_13255)

105. D-xylose transport in via proton symport (XYLt2)
   H+ [extracellular space] + D-Xylose [extracellular space] → H+ [cytosol] + D-Xylose [cytosol]
   Genes: CLOINNGCF_964240785_02700

106. Zinc transport via ABC system (ZNabc), EC 3.6.3.5
   ATP [cytosol] + H2O [cytosol] + Zinc [extracellular space] → ADP [cytosol] + H+ [cytosol] + Phosphate [cytosol] + Zinc [cytosol]
   Genes: CLOINNGCF_964240785_02335 or CLOINNGCF_964240785_08810 or CLOINNGCF_964240785_13205 or CLOINNGCF_964240785_13325 or CLOINNGCF_964240785_13680 or (CLOINNGCF_964240785_02335 and CLOINNGCF_964240785_13235) or (CLOINNGCF_964240785_08810 and CLOINNGCF_964240785_18370)

107. Facilitated diffusion (r0963)
   Folate [extracellular space] → Folate [cytosol]
   Genes: CLOINNGCF_964240785_07760 and CLOINNGCF_964240785_07765 and CLOINNGCF_964240785_07770

108. Acetoin transport via ABC system (ACTNabc)
   R Acetoin [extracellular space] + ATP [cytosol] + H2O [cytosol] → R Acetoin [cytosol] + ADP [cytosol] + H+ [cytosol] + Phosphate [cytosol]
   Genes: CLOINNGCF_964240785_11565 or (CLOINNGCF_964240785_04255 and CLOINNGCF_964240785_17340 and CLOINNGCF_964240785_18800)

109. Acetoin efflux  via ABC system (ACTNabc1)
   R Acetoin [cytosol] + ATP [cytosol] + H2O [cytosol] → R Acetoin [extracellular space] + ADP [cytosol] + H+ [cytosol] + Phosphate [cytosol]
   Genes: CLOINNGCF_964240785_04255 and CLOINNGCF_964240785_17340 and CLOINNGCF_964240785_18800

110. Choline transport via ABC system (CHLabc)
   ATP [cytosol] + Choline [extracellular space] + H2O [cytosol] → ADP [cytosol] + Choline [cytosol] + H+ [cytosol] + Phosphate [cytosol]
   Genes: CLOINNGCF_964240785_01575 or CLOINNGCF_964240785_05120 or CLOINNGCF_964240785_11880 or (CLOINNGCF_964240785_01575 and CLOINNGCF_964240785_17665 and CLOINNGCF_964240785_17670)

111. T00114b (CHLabc_rev)
   ATP [cytosol] + Choline [cytosol] + H2O [cytosol] → ADP [cytosol] + Choline [extracellular space] + H+ [cytosol] + Phosphate [cytosol]

112. Cobalt (Co+2) transport via diffusion (extracellular to cytoplasm) (COBALTt5)
   Co2+ [cytosol] ⇌ Co2+ [extracellular space]
   Genes: CLOINNGCF_964240785_09320 or CLOINNGCF_964240785_13645 or CLOINNGCF_964240785_15160

113. Cobalt transport via ABC system (COabc)
   ATP [cytosol] + Co2+ [extracellular space] + H2O [cytosol] → ADP [cytosol] + Co2+ [cytosol] + H+ [cytosol] + Phosphate [cytosol]
   Genes: CLOINNGCF_964240785_13205 or (CLOINNGCF_964240785_02335 and CLOINNGCF_964240785_13235) or (CLOINNGCF_964240785_07760 and CLOINNGCF_964240785_07765 and CLOINNGCF_964240785_07770)

114. Copper transport via ABC system (Cuabc), EC 3.6.3.4
   ATP [cytosol] + Copper [extracellular space] + H2O [cytosol] → ADP [cytosol] + Copper [cytosol] + H+ [cytosol] + Phosphate [cytosol]
   Genes: CLOINNGCF_964240785_02845 or CLOINNGCF_964240785_14530

115. Copper export via ATPase (Cut1), EC 3.6.3.4
   ATP [cytosol] + Copper [cytosol] + H2O [cytosol] → ADP [cytosol] + Copper [extracellular space] + H+ [cytosol] + Phosphate [cytosol]
   Genes: CLOINNGCF_964240785_05875 or CLOINNGCF_964240785_14530

116. D-methionine transport via ABC system (METDabc)
   ATP [cytosol] + H2O [cytosol] + D-Methionine [extracellular space] → ADP [cytosol] + H+ [cytosol] + D-Methionine [cytosol] + Phosphate [cytosol]
   Genes: CLOINNGCF_964240785_08930 or CLOINNGCF_964240785_10610 or CLOINNGCF_964240785_14940 or (CLOINNGCF_964240785_08920 and CLOINNGCF_964240785_10610) or (CLOINNGCF_964240785_08920 and CLOINNGCF_964240785_10625) or (CLOINNGCF_964240785_08925 and CLOINNGCF_964240785_08930)

117. Methionine antiporter (METte)
   H+ [extracellular space] + D-Methionine [cytosol] → H+ [cytosol] + D-Methionine [extracellular space]
   Genes: CLOINNGCF_964240785_10670

118. Nickel transport via ABC system (NIabc), EC 3.6.3.24
   ATP [cytosol] + H2O [cytosol] + Nickel [extracellular space] → ADP [cytosol] + H+ [cytosol] + Nickel [cytosol] + Phosphate [cytosol]
   Genes: CLOINNGCF_964240785_02335 or CLOINNGCF_964240785_10625 or CLOINNGCF_964240785_13325 or (CLOINNGCF_964240785_02335 and CLOINNGCF_964240785_13235)

119. Nickel transport in/out via permease(noH+) (NIt5)
   Nickel [cytosol] ⇌ Nickel [extracellular space]
   Genes: CLOINNGCF_964240785_09320

120. D-ribose transport via ABC system (RIBabc), EC 3.6.3.17
   ATP [cytosol] + H2O [cytosol] + D-Ribose [extracellular space] → ADP [cytosol] + H+ [cytosol] + Phosphate [cytosol] + D-Ribose [cytosol]
   Genes: CLOINNGCF_964240785_02595 or CLOINNGCF_964240785_18370 or CLOINNGCF_964240785_19425 or (CLOINNGCF_964240785_08375 and CLOINNGCF_964240785_19425) or (CLOINNGCF_964240785_19425 and CLOINNGCF_964240785_19430) or (CLOINNGCF_964240785_02985 and CLOINNGCF_964240785_02990 and CLOINNGCF_964240785_08390) or (CLOINNGCF_964240785_08375 and CLOINNGCF_964240785_19425 and CLOINNGCF_964240785_19435)

121. D ribose transport out via ABC system (RIBabc1)
   ATP [cytosol] + H2O [cytosol] + D-Ribose [cytosol] → ADP [cytosol] + H+ [cytosol] + Phosphate [cytosol] + D-Ribose [extracellular space]
   Genes: CLOINNGCF_964240785_08375 and CLOINNGCF_964240785_19425

Boundary reactions, extracellular space, both ways: 4-Hydroxy-benzyl alcohol; Chloride; Carbonic acid.